C_beijerinckii_13821 (DriesClose/Validation-PaRMMoSaHN): NAD salvage pathway I (PNC VI cycle)
Organism: an organism or community that the file does not name
11 reactions and 8 genes.

reaction | equation | compartment | EC | gene rule | PMID
rxn00076_c0: NAD+ phosphohydrolase | H2O + NAD -> 2 H+ + AMP + Nicotinamide ribonucleotide | cytosol | 3.6.1.9, 3.6.1.19 | EGBHEG_15210 or EGBHEG_22700 or EGBHEG_25280 or EGBHEG_26105 | -
rxn00105_c0: ATP:nicotinamide-nucleotide adenylyltransferase | ATP + Nicotinamide ribonucleotide <-> PPi + NAD | cytosol | 2.7.7.18 | EGBHEG_25400 | -
rxn00089_c0: NADP+ glycohydrolase | H2O + NADP -> Nicotinamide + ADPribose 2'-phosphate | cytosol | 3.2.2.14, 3.2.2.6 | - | -
rxn00938_c0: Nicotinamide amidohydrolase | H2O + Nicotinamide -> NH3 + Niacin | cytosol | 3.5.1.19 | EGBHEG_01880 | -
rxn01265_c0: Nicotinate D-ribonucleotide:diphosphate phosphoribosyltransferase | PRPP + Niacin -> PPi + Nicotinate ribonucleotide | cytosol | 6.3.4.21, 2.4.2.11 | EGBHEG_20395 | -
rxn02155_c0: ATP:nicotinamide-nucleotide adenylyltransferase | ATP + Nicotinate ribonucleotide <-> PPi + Deamido-NAD | cytosol | 2.7.7.18 | EGBHEG_25400 | -
rxn00138_c0: deamido-NAD+:ammonia ligase (AMP-forming) | NH3 + ATP + Deamido-NAD -> PPi + 2 H+ + NAD + AMP | cytosol | 6.3.5.1 | EGBHEG_18740 | -
rxn00190_c0: Deamido-NAD+:L-glutamine amido-ligase (AMP-forming) | H2O + ATP + L-Glutamine + Deamido-NAD -> PPi + 2 H+ + NAD + L-Glutamate + AMP | cytosol | 6.3.5.1 | EGBHEG_18740 | -
rxn02154_c0: Deamino-NAD+ nucleotidohydrolase | H2O + Deamido-NAD -> 2 H+ + AMP + Nicotinate ribonucleotide | cytosol | 3.6.1.9, 3.6.1.19 | EGBHEG_15210 or EGBHEG_22700 or EGBHEG_25280 or EGBHEG_26105 | -
rxn08981_c0: nicotinic acid mononucleotide pyrophosphorylase | H2O + ATP + PRPP + Niacin -> PPi + Phosphate + H+ + ADP + Nicotinate ribonucleotide | cytosol | 6.3.4.21, 2.4.2.11 | EGBHEG_20395 | -
rxn14307_c0: NAD+ glycohydrolase | H2O + NAD -> H+ + Nicotinamide + ADPribose | cytosol | 3.2.2.14, 3.2.2.6 | - | -